A KEGG organism pathway
Organism: Helicobacter pylori F16 (Prokaryotes > Bacteria > Campylobacterota > Helicobacter)
Genes are placed on KEGG's reference pathway by orthology. The organism may not use every step.

## Interactions and regulation (reference wiring, genes placed by orthology)
Key: -> activation, -| inhibition, => induced expression, =| repressed expression, --- binding, -+- dissociation, ..> indirect effect, -/- lost interaction, ... state change.
beta-Lactam antibiotics -| pbp-1a; pbp2; ftsI

## Genes
pbp-1a (HPF16_0762): penicillin-binding protein 1A [K05366; EC 2.4.99.28, 3.4.16.4]
pbp2 (HPF16_1479): penicillin-binding protein 2 [K05515; EC 3.4.16.4]
ftsI (HPF16_1471): cell division protein [K03587; EC 3.4.16.4]

Name of this pathway: beta-Lactam resistance - Helicobacter pylori F16
KEGG pathway hef01501
Class: Human Diseases > Drug resistance: antimicrobial

The beta-lactam antibiotics are the most widely used group of antibiotics, which exert their effect by interfering with the structural crosslinking of peptidoglycans in bacterial cell walls. Over the past decades, a rapid increase in the number of beta-lactam-resistant clinical isolates is observed. Bacterial resistance to beta-lactam antibiotics can be achieved by any of the following strategies: producing inactivating enzymes called beta-lactamases, altering the beta-lactam targets of penicillin-binding proteins (PBPs), reducing transport of beta-lactams into the periplasmic space via changes in porins, and using the mechanisms for exclusion of beta-lactams by way of efflux pumps. Resistance may result from intrinsic properties of organisms, through gene mutations, and through plasmid- and transposon-specified genes.
